Glycerolipid metabolism in Homo sapiens (part 2 of 2)
Subsystem of ecModel_batch (SysBioChalmers/EnzymeConstrained_humanModels), a genome-scale metabolic model of Homo sapiens. It holds 300 reactions and 40 genes.

156. (arm)
   linolenoyl-CoA + sn-glycerol-3-phosphate -> pmet_HMR_0522  (cytosol)
   Genes: GPAM or GPAT3 or GPAT4

157. (No1)
   0.0030259 prot_Q9HCL2 [extracellular] + pmet_HMR_0522 [cytosol] -> 1-acylglycerol-3P-linolen [cytosol] + CoA [cytosol]
   Genes: GPAM

158. (No2)
   0.0030259 prot_Q53EU6 [extracellular] + pmet_HMR_0522 [cytosol] -> 1-acylglycerol-3P-linolen [cytosol] + CoA [cytosol]
   Genes: GPAT3

159. (No3)
   0.0030259 prot_Q86UL3 [extracellular] + pmet_HMR_0522 [cytosol] -> 1-acylglycerol-3P-linolen [cytosol] + CoA [cytosol]
   Genes: GPAT4

160. (arm)
   (6Z,9Z,12Z,15Z)-octadecatetraenoyl-CoA + sn-glycerol-3-phosphate -> pmet_HMR_0523  (cytosol)
   Genes: GPAM or GPAT3 or GPAT4

161. (No1)
   0.0030259 prot_Q9HCL2 [extracellular] + pmet_HMR_0523 [cytosol] -> 1-acylglycerol-3P-6,9,12,15-octa [cytosol] + CoA [cytosol]
   Genes: GPAM

162. (No2)
   0.0030259 prot_Q53EU6 [extracellular] + pmet_HMR_0523 [cytosol] -> 1-acylglycerol-3P-6,9,12,15-octa [cytosol] + CoA [cytosol]
   Genes: GPAT3

163. (No3)
   0.0030259 prot_Q86UL3 [extracellular] + pmet_HMR_0523 [cytosol] -> 1-acylglycerol-3P-6,9,12,15-octa [cytosol] + CoA [cytosol]
   Genes: GPAT4

164. (arm)
   (8Z,11Z,14Z,17Z)-eicosatetraenoyl-CoA + sn-glycerol-3-phosphate -> pmet_HMR_0524  (cytosol)
   Genes: GPAM or GPAT3 or GPAT4

165. (No1)
   0.0030259 prot_Q9HCL2 [extracellular] + pmet_HMR_0524 [cytosol] -> 1-acylglycerol-3P-8,11,14,17-eico [cytosol] + CoA [cytosol]
   Genes: GPAM

166. (No2)
   0.0030259 prot_Q53EU6 [extracellular] + pmet_HMR_0524 [cytosol] -> 1-acylglycerol-3P-8,11,14,17-eico [cytosol] + CoA [cytosol]
   Genes: GPAT3

167. (No3)
   0.0030259 prot_Q86UL3 [extracellular] + pmet_HMR_0524 [cytosol] -> 1-acylglycerol-3P-8,11,14,17-eico [cytosol] + CoA [cytosol]
   Genes: GPAT4

168. (arm)
   (5Z,8Z,11Z,14Z,17Z)-eicosapentaenoyl-CoA + sn-glycerol-3-phosphate -> pmet_HMR_0525  (cytosol)
   Genes: GPAM or GPAT3 or GPAT4

169. (No1)
   0.0030259 prot_Q9HCL2 [extracellular] + pmet_HMR_0525 [cytosol] -> 1-acylglycerol-3P-5,8,11,14,17-eico [cytosol] + CoA [cytosol]
   Genes: GPAM

170. (No2)
   0.0030259 prot_Q53EU6 [extracellular] + pmet_HMR_0525 [cytosol] -> 1-acylglycerol-3P-5,8,11,14,17-eico [cytosol] + CoA [cytosol]
   Genes: GPAT3

171. (No3)
   0.0030259 prot_Q86UL3 [extracellular] + pmet_HMR_0525 [cytosol] -> 1-acylglycerol-3P-5,8,11,14,17-eico [cytosol] + CoA [cytosol]
   Genes: GPAT4

172. (arm)
   (7Z,10Z,13Z,16Z,19Z)-docosapentaenoyl-CoA + sn-glycerol-3-phosphate -> pmet_HMR_0526  (cytosol)
   Genes: GPAM or GPAT3 or GPAT4

173. (No1)
   0.0030259 prot_Q9HCL2 [extracellular] + pmet_HMR_0526 [cytosol] -> 1-acylglycerol-3P-7,10,13,16,19-docosa [cytosol] + CoA [cytosol]
   Genes: GPAM

174. (No2)
   0.0030259 prot_Q53EU6 [extracellular] + pmet_HMR_0526 [cytosol] -> 1-acylglycerol-3P-7,10,13,16,19-docosa [cytosol] + CoA [cytosol]
   Genes: GPAT3

175. (No3)
   0.0030259 prot_Q86UL3 [extracellular] + pmet_HMR_0526 [cytosol] -> 1-acylglycerol-3P-7,10,13,16,19-docosa [cytosol] + CoA [cytosol]
   Genes: GPAT4

176. (arm)
   (9Z,12Z,15Z,18Z,21Z)-tetracosapentaenoyl-CoA + sn-glycerol-3-phosphate -> pmet_HMR_0527  (cytosol)
   Genes: GPAM or GPAT3 or GPAT4

177. (No1)
   0.0030259 prot_Q9HCL2 [extracellular] + pmet_HMR_0527 [cytosol] -> 1-acylglycerol-3P-9,12,15,18,21-tetra [cytosol] + CoA [cytosol]
   Genes: GPAM

178. (No2)
   0.0030259 prot_Q53EU6 [extracellular] + pmet_HMR_0527 [cytosol] -> 1-acylglycerol-3P-9,12,15,18,21-tetra [cytosol] + CoA [cytosol]
   Genes: GPAT3

179. (No3)
   0.0030259 prot_Q86UL3 [extracellular] + pmet_HMR_0527 [cytosol] -> 1-acylglycerol-3P-9,12,15,18,21-tetra [cytosol] + CoA [cytosol]
   Genes: GPAT4

180. (arm)
   (6Z,9Z,12Z,15Z,18Z,21Z)-tetracosahexaenoyl-CoA + sn-glycerol-3-phosphate -> pmet_HMR_0528  (cytosol)
   Genes: GPAM or GPAT3 or GPAT4

181. (No1)
   0.0030259 prot_Q9HCL2 [extracellular] + pmet_HMR_0528 [cytosol] -> 1-acylglycerol-3P-6,9,12,15,18,21-tetra [cytosol] + CoA [cytosol]
   Genes: GPAM

182. (No2)
   0.0030259 prot_Q53EU6 [extracellular] + pmet_HMR_0528 [cytosol] -> 1-acylglycerol-3P-6,9,12,15,18,21-tetra [cytosol] + CoA [cytosol]
   Genes: GPAT3

183. (No3)
   0.0030259 prot_Q86UL3 [extracellular] + pmet_HMR_0528 [cytosol] -> 1-acylglycerol-3P-6,9,12,15,18,21-tetra [cytosol] + CoA [cytosol]
   Genes: GPAT4

184. (arm)
   (4Z,7Z,10Z,13Z,16Z,19Z)-docosahexaenoyl-CoA + sn-glycerol-3-phosphate -> pmet_HMR_0529  (cytosol)
   Genes: GPAM or GPAT3 or GPAT4

185. (No1)
   0.0030259 prot_Q9HCL2 [extracellular] + pmet_HMR_0529 [cytosol] -> 1-acylglycerol-3P-4,7,10,13,16,19-doco [cytosol] + CoA [cytosol]
   Genes: GPAM

186. (No2)
   0.0030259 prot_Q53EU6 [extracellular] + pmet_HMR_0529 [cytosol] -> 1-acylglycerol-3P-4,7,10,13,16,19-doco [cytosol] + CoA [cytosol]
   Genes: GPAT3

187. (No3)
   0.0030259 prot_Q86UL3 [extracellular] + pmet_HMR_0529 [cytosol] -> 1-acylglycerol-3P-4,7,10,13,16,19-doco [cytosol] + CoA [cytosol]
   Genes: GPAT4

188. (arm)
   (11Z,14Z,17Z)-eicosatrienoyl-CoA + sn-glycerol-3-phosphate -> pmet_HMR_0530  (cytosol)
   Genes: GPAM or GPAT3 or GPAT4

189. (No1)
   0.0030259 prot_Q9HCL2 [extracellular] + pmet_HMR_0530 [cytosol] -> 1-acylglycerol-3P-11,14,17-eico [cytosol] + CoA [cytosol]
   Genes: GPAM

190. (No2)
   0.0030259 prot_Q53EU6 [extracellular] + pmet_HMR_0530 [cytosol] -> 1-acylglycerol-3P-11,14,17-eico [cytosol] + CoA [cytosol]
   Genes: GPAT3

191. (No3)
   0.0030259 prot_Q86UL3 [extracellular] + pmet_HMR_0530 [cytosol] -> 1-acylglycerol-3P-11,14,17-eico [cytosol] + CoA [cytosol]
   Genes: GPAT4

192. (arm)
   13,16,19-docosatrienoyl-CoA + sn-glycerol-3-phosphate -> pmet_HMR_0531  (cytosol)
   Genes: GPAM or GPAT3 or GPAT4

193. (No1)
   0.0030259 prot_Q9HCL2 [extracellular] + pmet_HMR_0531 [cytosol] -> 1-acylglycerol-3P-13,16,19-doco [cytosol] + CoA [cytosol]
   Genes: GPAM

194. (No2)
   0.0030259 prot_Q53EU6 [extracellular] + pmet_HMR_0531 [cytosol] -> 1-acylglycerol-3P-13,16,19-doco [cytosol] + CoA [cytosol]
   Genes: GPAT3

195. (No3)
   0.0030259 prot_Q86UL3 [extracellular] + pmet_HMR_0531 [cytosol] -> 1-acylglycerol-3P-13,16,19-doco [cytosol] + CoA [cytosol]
   Genes: GPAT4

196. (arm)
   10,13,16,19-docosatetraenoyl-CoA + sn-glycerol-3-phosphate -> pmet_HMR_0532  (cytosol)
   Genes: GPAM or GPAT3 or GPAT4

197. (No1)
   0.0030259 prot_Q9HCL2 [extracellular] + pmet_HMR_0532 [cytosol] -> 1-acylglycerol-3P-10,13,16,19-doco [cytosol] + CoA [cytosol]
   Genes: GPAM

198. (No2)
   0.0030259 prot_Q53EU6 [extracellular] + pmet_HMR_0532 [cytosol] -> 1-acylglycerol-3P-10,13,16,19-doco [cytosol] + CoA [cytosol]
   Genes: GPAT3

199. (No3)
   0.0030259 prot_Q86UL3 [extracellular] + pmet_HMR_0532 [cytosol] -> 1-acylglycerol-3P-10,13,16,19-doco [cytosol] + CoA [cytosol]
   Genes: GPAT4

200. (arm)
   12,15,18,21-tetracosatetraenoyl-CoA + sn-glycerol-3-phosphate -> pmet_HMR_0533  (cytosol)
   Genes: GPAM or GPAT3 or GPAT4

201. (No1)
   0.0030259 prot_Q9HCL2 [extracellular] + pmet_HMR_0533 [cytosol] -> 1-acylglycerol-3P-12,15,18,21-tetra [cytosol] + CoA [cytosol]
   Genes: GPAM

202. (No2)
   0.0030259 prot_Q53EU6 [extracellular] + pmet_HMR_0533 [cytosol] -> 1-acylglycerol-3P-12,15,18,21-tetra [cytosol] + CoA [cytosol]
   Genes: GPAT3

203. (No3)
   0.0030259 prot_Q86UL3 [extracellular] + pmet_HMR_0533 [cytosol] -> 1-acylglycerol-3P-12,15,18,21-tetra [cytosol] + CoA [cytosol]
   Genes: GPAT4

204. (arm)
   linoleoyl-CoA + sn-glycerol-3-phosphate -> pmet_HMR_0534  (cytosol)
   Genes: GPAM or GPAT3 or GPAT4

205. (No1)
   0.0030259 prot_Q9HCL2 [extracellular] + pmet_HMR_0534 [cytosol] -> 1-acylglycerol-3P-lin [cytosol] + CoA [cytosol]
   Genes: GPAM

206. (No2)
   0.0030259 prot_Q53EU6 [extracellular] + pmet_HMR_0534 [cytosol] -> 1-acylglycerol-3P-lin [cytosol] + CoA [cytosol]
   Genes: GPAT3

207. (No3)
   0.0030259 prot_Q86UL3 [extracellular] + pmet_HMR_0534 [cytosol] -> 1-acylglycerol-3P-lin [cytosol] + CoA [cytosol]
   Genes: GPAT4

208. (arm)
   gamma-linolenoyl-CoA + sn-glycerol-3-phosphate -> pmet_HMR_0535  (cytosol)
   Genes: GPAM or GPAT3 or GPAT4

209. (No1)
   0.0030259 prot_Q9HCL2 [extracellular] + pmet_HMR_0535 [cytosol] -> 1-acylglycerol-3P-gamma-lin [cytosol] + CoA [cytosol]
   Genes: GPAM

210. (No2)
   0.0030259 prot_Q53EU6 [extracellular] + pmet_HMR_0535 [cytosol] -> 1-acylglycerol-3P-gamma-lin [cytosol] + CoA [cytosol]
   Genes: GPAT3

211. (No3)
   0.0030259 prot_Q86UL3 [extracellular] + pmet_HMR_0535 [cytosol] -> 1-acylglycerol-3P-gamma-lin [cytosol] + CoA [cytosol]
   Genes: GPAT4

212. (arm)
   dihomo-gamma-linolenoyl-CoA + sn-glycerol-3-phosphate -> pmet_HMR_0536  (cytosol)
   Genes: GPAM or GPAT3 or GPAT4

213. (No1)
   0.0030259 prot_Q9HCL2 [extracellular] + pmet_HMR_0536 [cytosol] -> 1-acylglycerol-3P-dihomo-gamma [cytosol] + CoA [cytosol]
   Genes: GPAM

214. (No2)
   0.0030259 prot_Q53EU6 [extracellular] + pmet_HMR_0536 [cytosol] -> 1-acylglycerol-3P-dihomo-gamma [cytosol] + CoA [cytosol]
   Genes: GPAT3

215. (No3)
   0.0030259 prot_Q86UL3 [extracellular] + pmet_HMR_0536 [cytosol] -> 1-acylglycerol-3P-dihomo-gamma [cytosol] + CoA [cytosol]
   Genes: GPAT4

216. (arm)
   arachidonyl-CoA + sn-glycerol-3-phosphate -> pmet_HMR_0537  (cytosol)
   Genes: GPAM or GPAT3 or GPAT4

217. (No1)
   0.0030259 prot_Q9HCL2 [extracellular] + pmet_HMR_0537 [cytosol] -> 1-acylglycerol-3P-arach [cytosol] + CoA [cytosol]
   Genes: GPAM

218. (No2)
   0.0030259 prot_Q53EU6 [extracellular] + pmet_HMR_0537 [cytosol] -> 1-acylglycerol-3P-arach [cytosol] + CoA [cytosol]
   Genes: GPAT3

219. (No3)
   0.0030259 prot_Q86UL3 [extracellular] + pmet_HMR_0537 [cytosol] -> 1-acylglycerol-3P-arach [cytosol] + CoA [cytosol]
   Genes: GPAT4

220. (arm)
   (7Z,10Z,13Z,16Z)-docosatetraenoyl-CoA + sn-glycerol-3-phosphate -> pmet_HMR_0538  (cytosol)
   Genes: GPAM or GPAT3 or GPAT4

221. (No1)
   0.0030259 prot_Q9HCL2 [extracellular] + pmet_HMR_0538 [cytosol] -> 1-acylglycerol-3P-7,10,13,16-docosa [cytosol] + CoA [cytosol]
   Genes: GPAM

222. (No2)
   0.0030259 prot_Q53EU6 [extracellular] + pmet_HMR_0538 [cytosol] -> 1-acylglycerol-3P-7,10,13,16-docosa [cytosol] + CoA [cytosol]
   Genes: GPAT3

223. (No3)
   0.0030259 prot_Q86UL3 [extracellular] + pmet_HMR_0538 [cytosol] -> 1-acylglycerol-3P-7,10,13,16-docosa [cytosol] + CoA [cytosol]
   Genes: GPAT4

224. (arm)
   (9Z,12Z,15Z,18Z)-tetracosatetraenoyl-CoA + sn-glycerol-3-phosphate -> pmet_HMR_0539  (cytosol)
   Genes: GPAM or GPAT3 or GPAT4

225. (No1)
   0.0030259 prot_Q9HCL2 [extracellular] + pmet_HMR_0539 [cytosol] -> 1-acylglycerol-3P-9,12,15,18-tetraco [cytosol] + CoA [cytosol]
   Genes: GPAM

226. (No2)
   0.0030259 prot_Q53EU6 [extracellular] + pmet_HMR_0539 [cytosol] -> 1-acylglycerol-3P-9,12,15,18-tetraco [cytosol] + CoA [cytosol]
   Genes: GPAT3

227. (No3)
   0.0030259 prot_Q86UL3 [extracellular] + pmet_HMR_0539 [cytosol] -> 1-acylglycerol-3P-9,12,15,18-tetraco [cytosol] + CoA [cytosol]
   Genes: GPAT4

228. (arm)
   (6Z,9Z,12Z,15Z,18Z)-tetracosapentaenoyl-CoA + sn-glycerol-3-phosphate -> pmet_HMR_0540  (cytosol)
   Genes: GPAM or GPAT3 or GPAT4

229. (No1)
   0.0030259 prot_Q9HCL2 [extracellular] + pmet_HMR_0540 [cytosol] -> 1-acylglycerol-3P-6,9,12,15,18-tetraco [cytosol] + CoA [cytosol]
   Genes: GPAM

230. (No2)
   0.0030259 prot_Q53EU6 [extracellular] + pmet_HMR_0540 [cytosol] -> 1-acylglycerol-3P-6,9,12,15,18-tetraco [cytosol] + CoA [cytosol]
   Genes: GPAT3

231. (No3)
   0.0030259 prot_Q86UL3 [extracellular] + pmet_HMR_0540 [cytosol] -> 1-acylglycerol-3P-6,9,12,15,18-tetraco [cytosol] + CoA [cytosol]
   Genes: GPAT4

232. (arm)
   (4Z,7Z,10Z,13Z,16Z)-docosapentaenoyl-CoA + sn-glycerol-3-phosphate -> pmet_HMR_0541  (cytosol)
   Genes: GPAM or GPAT3 or GPAT4

233. (No1)
   0.0030259 prot_Q9HCL2 [extracellular] + pmet_HMR_0541 [cytosol] -> 1-acylglycerol-3P-4,7,10,13,16-docosa [cytosol] + CoA [cytosol]
   Genes: GPAM

234. (No2)
   0.0030259 prot_Q53EU6 [extracellular] + pmet_HMR_0541 [cytosol] -> 1-acylglycerol-3P-4,7,10,13,16-docosa [cytosol] + CoA [cytosol]
   Genes: GPAT3

235. (No3)
   0.0030259 prot_Q86UL3 [extracellular] + pmet_HMR_0541 [cytosol] -> 1-acylglycerol-3P-4,7,10,13,16-docosa [cytosol] + CoA [cytosol]
   Genes: GPAT4

236. (arm)
   (11Z,14Z)-eicosadienoyl-CoA + sn-glycerol-3-phosphate -> pmet_HMR_0542  (cytosol)
   Genes: GPAM or GPAT3 or GPAT4

237. (No1)
   0.0030259 prot_Q9HCL2 [extracellular] + pmet_HMR_0542 [cytosol] -> 1-acylglycerol-3P-11,14-eicosa [cytosol] + CoA [cytosol]
   Genes: GPAM

238. (No2)
   0.0030259 prot_Q53EU6 [extracellular] + pmet_HMR_0542 [cytosol] -> 1-acylglycerol-3P-11,14-eicosa [cytosol] + CoA [cytosol]
   Genes: GPAT3

239. (No3)
   0.0030259 prot_Q86UL3 [extracellular] + pmet_HMR_0542 [cytosol] -> 1-acylglycerol-3P-11,14-eicosa [cytosol] + CoA [cytosol]
   Genes: GPAT4

240. (arm)
   (13Z,16Z)-docosadienoyl-CoA + sn-glycerol-3-phosphate -> pmet_HMR_0543  (cytosol)
   Genes: GPAM or GPAT3 or GPAT4

241. (No1)
   0.0030259 prot_Q9HCL2 [extracellular] + pmet_HMR_0543 [cytosol] -> 1-acylglycerol-3P-13,16-docosa [cytosol] + CoA [cytosol]
   Genes: GPAM

242. (No2)
   0.0030259 prot_Q53EU6 [extracellular] + pmet_HMR_0543 [cytosol] -> 1-acylglycerol-3P-13,16-docosa [cytosol] + CoA [cytosol]
   Genes: GPAT3

243. (No3)
   0.0030259 prot_Q86UL3 [extracellular] + pmet_HMR_0543 [cytosol] -> 1-acylglycerol-3P-13,16-docosa [cytosol] + CoA [cytosol]
   Genes: GPAT4

244. (arm)
   10,13,16-docosatrienoyl-CoA + sn-glycerol-3-phosphate -> pmet_HMR_0544  (cytosol)
   Genes: GPAM or GPAT3 or GPAT4

245. (No1)
   0.0030259 prot_Q9HCL2 [extracellular] + pmet_HMR_0544 [cytosol] -> 1-acylglycerol-3P-10,13,16-docosa [cytosol] + CoA [cytosol]
   Genes: GPAM

246. (No2)
   0.0030259 prot_Q53EU6 [extracellular] + pmet_HMR_0544 [cytosol] -> 1-acylglycerol-3P-10,13,16-docosa [cytosol] + CoA [cytosol]
   Genes: GPAT3

247. (No3)
   0.0030259 prot_Q86UL3 [extracellular] + pmet_HMR_0544 [cytosol] -> 1-acylglycerol-3P-10,13,16-docosa [cytosol] + CoA [cytosol]
   Genes: GPAT4

248. (No1)
   1-acylglycerol-LD-TG1 pool [cytosol] + ATP [cytosol] + 7.7809e-07 prot_Q53H12 [extracellular] -> 1-acylglycerol-3P-LD-TG1 pool [cytosol] + ADP [cytosol]
   Genes: AGK

249. (arm)
   1-acylglycerol-3P-LD-TG1 pool + acyl-CoA-LD-TG2 pool -> pmet_HMR_0588  (cytosol)
   Genes: ABHD5 or AGPAT4 or MBOAT2 or AGPAT5 or AGPAT3 or AGPAT2 or LCLAT1 or AGPAT1

250. (No1)
   pmet_HMR_0588 [cytosol] + 1.4172e-07 prot_Q8WTS1 [extracellular] -> CoA [cytosol] + phosphatidate-LD-TAG pool [cytosol]
   Genes: ABHD5

251. (arm)
   H2O + phosphatidate-LD-TAG pool -> pmet_HMR_0596  (cytosol)
   Genes: PLPP1 or LPIN2 or PLPPR2 or PLPPR3 or LPIN3 or LPIN1 or PLPP2 or PLPP5 or PLPP3 or PLPP4

252. (No1)
   7.8468e-07 prot_O14494 [extracellular] + pmet_HMR_0596 [cytosol] -> 1,2-diacylglycerol-LD-TAG pool [cytosol] + Pi [cytosol]
   Genes: PLPP1

253. (No2)
   7.8468e-07 prot_Q92539 [extracellular] + pmet_HMR_0596 [cytosol] -> 1,2-diacylglycerol-LD-TAG pool [cytosol] + Pi [cytosol]
   Genes: LPIN2

254. (No3)
   7.8468e-07 prot_Q96GM1 [extracellular] + pmet_HMR_0596 [cytosol] -> 1,2-diacylglycerol-LD-TAG pool [cytosol] + Pi [cytosol]
   Genes: PLPPR2

255. (No4)
   7.8468e-07 prot_Q6T4P5 [extracellular] + pmet_HMR_0596 [cytosol] -> 1,2-diacylglycerol-LD-TAG pool [cytosol] + Pi [cytosol]
   Genes: PLPPR3

256. (No5)
   7.8468e-07 prot_Q9BQK8 [extracellular] + pmet_HMR_0596 [cytosol] -> 1,2-diacylglycerol-LD-TAG pool [cytosol] + Pi [cytosol]
   Genes: LPIN3

257. (No6)
   7.8468e-07 prot_Q14693 [extracellular] + pmet_HMR_0596 [cytosol] -> 1,2-diacylglycerol-LD-TAG pool [cytosol] + Pi [cytosol]
   Genes: LPIN1

258. (No7)
   7.8468e-07 prot_O43688 [extracellular] + pmet_HMR_0596 [cytosol] -> 1,2-diacylglycerol-LD-TAG pool [cytosol] + Pi [cytosol]
   Genes: PLPP2

259. (No8)
   7.8468e-07 prot_Q8NEB5 [extracellular] + pmet_HMR_0596 [cytosol] -> 1,2-diacylglycerol-LD-TAG pool [cytosol] + Pi [cytosol]
   Genes: PLPP5

260. (No9)
   7.8468e-07 prot_O14495 [extracellular] + pmet_HMR_0596 [cytosol] -> 1,2-diacylglycerol-LD-TAG pool [cytosol] + Pi [cytosol]
   Genes: PLPP3

261. (No10)
   7.8468e-07 prot_Q5VZY2 [extracellular] + pmet_HMR_0596 [cytosol] -> 1,2-diacylglycerol-LD-TAG pool [cytosol] + Pi [cytosol]
   Genes: PLPP4

262. (No2)
   pmet_HMR_0588 [cytosol] + 1.4172e-07 prot_Q9NRZ5 [extracellular] -> CoA [cytosol] + phosphatidate-LD-TAG pool [cytosol]
   Genes: AGPAT4

263. (No3)
   1.4172e-07 prot_Q6ZWT7 [extracellular] + pmet_HMR_0588 [cytosol] -> CoA [cytosol] + phosphatidate-LD-TAG pool [cytosol]
   Genes: MBOAT2

264. (No4)
   pmet_HMR_0588 [cytosol] + 1.4172e-07 prot_Q9NUQ2 [extracellular] -> CoA [cytosol] + phosphatidate-LD-TAG pool [cytosol]
   Genes: AGPAT5

265. (No5)
   pmet_HMR_0588 [cytosol] + 1.4172e-07 prot_Q9NRZ7 [extracellular] -> CoA [cytosol] + phosphatidate-LD-TAG pool [cytosol]
   Genes: AGPAT3

266. (No6)
   pmet_HMR_0588 [cytosol] + 1.4172e-07 prot_O15120 [extracellular] -> CoA [cytosol] + phosphatidate-LD-TAG pool [cytosol]
   Genes: AGPAT2

267. (No7)
   1.4172e-07 prot_Q6UWP7 [extracellular] + pmet_HMR_0588 [cytosol] -> CoA [cytosol] + phosphatidate-LD-TAG pool [cytosol]
   Genes: LCLAT1

268. (No8)
   pmet_HMR_0588 [cytosol] + 1.4172e-07 prot_Q99943 [extracellular] -> CoA [cytosol] + phosphatidate-LD-TAG pool [cytosol]
   Genes: AGPAT1

269. (No1)
   1-acylglycerol-LD-PC pool [cytosol] + ATP [cytosol] + 7.7809e-07 prot_Q53H12 [extracellular] -> 1-acylglycerol-3P-LD-PC pool [cytosol] + ADP [cytosol] + H+ [cytosol]
   Genes: AGK

270. (No1)
   1-acylglycerol-LD-PE pool [cytosol] + ATP [cytosol] + 7.7809e-07 prot_Q53H12 [extracellular] -> 1-acylglycerol-3P-LD-PE pool [cytosol] + ADP [cytosol] + H+ [cytosol]
   Genes: AGK

271. (No1)
   1-acylglycerol-LD-PS pool [cytosol] + ATP [cytosol] + 7.7809e-07 prot_Q53H12 [extracellular] -> 1-acylglycerol-3P-LD-PS pool [cytosol] + ADP [cytosol] + H+ [cytosol]
   Genes: AGK

272. (No1)
   1-acylglycerol-LD-PI pool [cytosol] + ATP [cytosol] + 7.7809e-07 prot_Q53H12 [extracellular] -> 1-acylglycerol-3P-LD-PI pool [cytosol] + ADP [cytosol] + H+ [cytosol]
   Genes: AGK

273. (No1)
   1-acylglycerol-LD-SM pool [cytosol] + ATP [cytosol] + 7.7809e-07 prot_Q53H12 [extracellular] -> 1-acylglycerol-3P-LD-SM pool [cytosol] + ADP [cytosol] + H+ [cytosol]
   Genes: AGK

274. (arm)
   H2O + PC-LD pool -> pmet_HMR_5254  (lysosome)
   Genes: PLA2G4C or PLA2G12A or JMJD7-PLA2G4B or PLAAT3 or PLA2G6 or PLA2G4B

275. (No1)
   pmet_HMR_5254 [lysosome] + 1.3275e-08 prot_Q9UP65 [extracellular] -> 2-lysolecithin pool [lysosome] + fatty acid-LD-PC pool [lysosome]
   Genes: PLA2G4C

276. (No2)
   pmet_HMR_5254 [lysosome] + 1.3275e-08 prot_Q9BZM1 [extracellular] -> 2-lysolecithin pool [lysosome] + fatty acid-LD-PC pool [lysosome]
   Genes: PLA2G12A

277. (No3)
   pmet_HMR_5254 [lysosome] + 0.00025253 prot_P53816 [extracellular] -> 2-lysolecithin pool [lysosome] + fatty acid-LD-PC pool [lysosome]
   Genes: PLAAT3

278. (No4)
   pmet_HMR_5254 [lysosome] + 1.3275e-08 prot_O60733 [extracellular] -> 2-lysolecithin pool [lysosome] + fatty acid-LD-PC pool [lysosome]
   Genes: PLA2G6

279. (No5)
   pmet_HMR_5254 [lysosome] + 1.3275e-08 prot_P0C869 [extracellular] -> 2-lysolecithin pool [lysosome] + fatty acid-LD-PC pool [lysosome]
   Genes: PLA2G4B

280. (arm)
   1-alkyl-2-acylglycerol + CDP-ethanolamine -> pmet_HMR_7599  (cytosol)
   Genes: CEPT1 or SELENOI

281. (No1)
   pmet_HMR_7599 [cytosol] + 0.0046975 prot_Q9Y6K0 [extracellular] -> 1-alkyl-2-acylglycerophosphoethanolamine [cytosol] + CMP [cytosol]
   Genes: CEPT1

282. (No2)
   pmet_HMR_7599 [cytosol] + 0.0046975 prot_Q9C0D9 [extracellular] -> 1-alkyl-2-acylglycerophosphoethanolamine [cytosol] + CMP [cytosol]
   Genes: SELENOI

283. (arm)
   glyceraldehyde + H+ + NADPH -> pmet_HMR_0453  (cytosol)
   Genes: AKR1B1 or AKR1A1 or ADH5 or AKR1B10

284. (No1)
   1.9425e-06 prot_P15121 [extracellular] + pmet_HMR_0453 [cytosol] -> glycerol [cytosol] + NADP+ [cytosol]
   Genes: AKR1B1

285. (reversible) (arm)
   glycerol + NADP+ -> pmet_HMR_0453_REV  (cytosol)
   Genes: AKR1B1 or AKR1A1 or ADH5 or AKR1B10

286. (reversible) (No1)
   1.9425e-06 prot_P15121 [extracellular] + pmet_HMR_0453_REV [cytosol] -> glyceraldehyde [cytosol] + H+ [cytosol] + NADPH [cytosol]
   Genes: AKR1B1

287. (arm)
   glyceraldehyde + H2O + NAD+ -> pmet_HMR_0456  (cytosol)
   Genes: ALDH3A2 or ALDH2 or ALDH1B1 or ALDH9A1 or ALDH7A1

288. (No1)
   7.9365e-05 prot_P51648 [extracellular] + pmet_HMR_0456 [cytosol] -> glycerate [cytosol] + 2 H+ [cytosol] + NADH [cytosol]
   Genes: ALDH3A2

289. (No2)
   7.9365e-05 prot_P05091 [extracellular] + pmet_HMR_0456 [cytosol] -> glycerate [cytosol] + 2 H+ [cytosol] + NADH [cytosol]
   Genes: ALDH2

290. (No3)
   7.9365e-05 prot_P30837 [extracellular] + pmet_HMR_0456 [cytosol] -> glycerate [cytosol] + 2 H+ [cytosol] + NADH [cytosol]
   Genes: ALDH1B1

291. (No4)
   7.9365e-05 prot_P49189 [extracellular] + pmet_HMR_0456 [cytosol] -> glycerate [cytosol] + 2 H+ [cytosol] + NADH [cytosol]
   Genes: ALDH9A1

292. (No5)
   7.9365e-05 prot_P49419 [extracellular] + pmet_HMR_0456 [cytosol] -> glycerate [cytosol] + 2 H+ [cytosol] + NADH [cytosol]
   Genes: ALDH7A1

293. (reversible) (No2)
   0.0098155 prot_P14550 [extracellular] + pmet_HMR_0453_REV [cytosol] -> glyceraldehyde [cytosol] + H+ [cytosol] + NADPH [cytosol]
   Genes: AKR1A1

294. (reversible) (No3)
   9.812e-07 prot_P11766 [extracellular] + pmet_HMR_0453_REV [cytosol] -> glyceraldehyde [cytosol] + H+ [cytosol] + NADPH [cytosol]
   Genes: ADH5

295. (reversible) (No4)
   1.1067e-06 prot_O60218 [extracellular] + pmet_HMR_0453_REV [cytosol] -> glyceraldehyde [cytosol] + H+ [cytosol] + NADPH [cytosol]
   Genes: AKR1B10

296. (No2)
   4.2735e-05 prot_P14550 [extracellular] + pmet_HMR_0453 [cytosol] -> glycerol [cytosol] + NADP+ [cytosol]
   Genes: AKR1A1

297. (No3)
   5.7774e-08 prot_P11766 [extracellular] + pmet_HMR_0453 [cytosol] -> glycerol [cytosol] + NADP+ [cytosol]
   Genes: ADH5

298. (No4)
   1.5518e-06 prot_O60218 [extracellular] + pmet_HMR_0453 [cytosol] -> glycerol [cytosol] + NADP+ [cytosol]
   Genes: AKR1B10

299. (No1)
   DHAP + H2O + 2.8607e-07 prot_P05187 -> glycerone + Pi  (extracellular)
   Genes: ALPP

300. (reversible) (No1)
   glycerone + Pi + 2.8607e-07 prot_P05187 -> DHAP + H2O  (extracellular)
   Genes: ALPP